One subsystem of tarmodel_candida (hongzhonglu/AlphaGEM), a genome-scale metabolic model of an organism or community that the file does not name: 13 reactions and 14 genes.
The model file names no subsystems; reactions are grouped by the subsystem or pathway that their identifiers have in BiGG, VMH, KEGG or MetaCyc, so a group may be only a fragment of its pathway.

- glycogen [cytosol] -> glycogen [vacuole]. glycogen vacuolar 'transport' via autophagy, no gene assigned. PMID 11486014. MetaNetX MNXR100211.
- H+ [vacuole] + L-arginine [cytosol] -> H+ [cytosol] + L-arginine [vacuole]. L-arganine transport, encoded by A0A1D8PLV7 or A0A1D8PN41 or A0A1D8PTY2 or Q5A4J7 or A0A1D8PU23 or A0A1D8PEJ7 or Q59YG2 or A0A1D8PKJ0. PMID 15572352. MetaNetX MNXR95954.
- L-asparagine [cytosol] + H+ [vacuole] -> L-asparagine [vacuole] + H+ [cytosol]. L-asparagine transport, encoded by Q59P40 or A0A1D8PQK4. PMID 11274162. MetaNetX MNXR96067.
- H+ [vacuole] + L-aspartate [vacuole] -> H+ [cytosol] + L-aspartate [cytosol]. L-aspartate transport, encoded by A0A1D8PGU1 or A0A1D8PQC0. PMID 11274162. MetaNetX MNXR96106.
- H+ [vacuole] + L-glutamate [vacuole] -> H+ [cytosol] + L-glutamate [cytosol]. L-glutamate transport, encoded by A0A1D8PGU1 or A0A1D8PQC0. PMID 11274162. MetaNetX MNXR100300.
- L-glutamine [cytosol] + H+ [vacuole] -> L-glutamine [vacuole] + H+ [cytosol]. L-glutamine transport, encoded by Q59P40 or A0A1D8PQK4. PMID 11274162. MetaNetX MNXR100262.
- L-histidine [cytosol] + H+ [vacuole] -> L-histidine [vacuole] + H+ [cytosol]. L-histidine transport, vacuolar, encoded by A0A1D8PU23 or A0A1D8PLV7 or A0A1D8PN41 or A0A1D8PTY2 or Q5A4J7 or A0A1D8PU23 or A0A1D8PEJ7 or Q59YG2 or A0A1D8PKJ0. PMID 15572352. MetaNetX MNXR100647.
- L-isoleucine [cytosol] + H+ [vacuole] -> L-isoleucine [vacuole] + H+ [cytosol]. L-isoleucine transport, encoded by Q59P40 or A0A1D8PQK4. PMID 11274162. MetaNetX MNXR100825.
- L-leucine [cytosol] + H+ [vacuole] -> L-leucine [vacuole] + H+ [cytosol]. L-leucine transport, vacuoluar, encoded by Q59P40 or A0A1D8PQK4. PMID 11274162. MetaNetX MNXR101058.
- H+ [vacuole] + L-lysine [cytosol] -> H+ [cytosol] + L-lysine [vacuole]. L-lysine transport, encoded by A0A1D8PU23 or A0A1D8PLV7 or A0A1D8PN41 or A0A1D8PTY2 or Q5A4J7 or A0A1D8PU23 or A0A1D8PEJ7 or Q59YG2 or A0A1D8PKJ0. PMID 15572352. MetaNetX MNXR101267.
- L-tyrosine [cytosol] + H+ [vacuole] -> L-tyrosine [vacuole] + H+ [cytosol]. L-tyrosine transport, encoded by A0A1D8PLV7 or A0A1D8PN41 or A0A1D8PTY2 or Q5A4J7 or A0A1D8PU23 or A0A1D8PEJ7 or Q59P40 or A0A1D8PQK4. PMID 15572352. MetaNetX MNXR105005.
- D-glucose [cytosol] <-> D-glucose [vacuole]. glucose transport, vacuolar, encoded by Q5ALJ1 or A0A1D8PSC9. MetaNetX MNXR100188.
- H2O [cytosol] <-> H2O [vacuole]. water diffusion, no gene assigned. MetaNetX MNXR98641.

Subsystem: Transport, Vacuolar